Pathway: Fatty acid degradation - Staphylococcus aureus RF122
KEGG pathway sab00071
Organism: Staphylococcus aureus RF122 (Prokaryotes > Bacteria > Bacilli > Staphylococcus)
Projected from a reference pathway through KEGG orthologs, so not all of it need apply to this organism.
Class: Metabolism > Lipid metabolism

## Reactions
(S)-3-Hydroxyhexadecanoyl-CoA <=> 3-Oxopalmitoyl-CoA. (S)-3-Hydroxyhexadecanoyl-CoA + NAD+ <=> 3-Oxopalmitoyl-CoA + NADH + H+ (R04737, EC 1.1.1.35). Catalysed by 3-hydroxyacyl-CoA dehydrogenase: SAB0171c.
3-Oxopalmitoyl-CoA <=> Tetradecanoyl-CoA + Acetyl-CoA. Tetradecanoyl-CoA + Acetyl-CoA <=> CoA + 3-Oxopalmitoyl-CoA (R03991, EC 2.3.1.16). Catalysed by acetyl-CoA acyltransferase: SAB0170c.
(S)-3-Hydroxytetradecanoyl-CoA <=> 3-Oxotetradecanoyl-CoA. (S)-3-Hydroxytetradecanoyl-CoA + NAD+ <=> 3-Oxotetradecanoyl-CoA + NADH (R04739, EC 1.1.1.35). Catalysed by 3-hydroxyacyl-CoA dehydrogenase: SAB0171c.
3-Oxotetradecanoyl-CoA <=> Lauroyl-CoA + Acetyl-CoA. Lauroyl-CoA + Acetyl-CoA <=> CoA + 3-Oxotetradecanoyl-CoA (R03858, EC 2.3.1.16). Catalysed by acetyl-CoA acyltransferase: SAB0170c.
(S)-3-Hydroxydodecanoyl-CoA <=> 3-Oxododecanoyl-CoA. (S)-3-Hydroxydodecanoyl-CoA + NAD+ <=> 3-Oxododecanoyl-CoA + NADH + H+ (R04741, EC 1.1.1.35). Catalysed by 3-hydroxyacyl-CoA dehydrogenase: SAB0171c.
3-Oxododecanoyl-CoA <=> Decanoyl-CoA + Acetyl-CoA. Decanoyl-CoA + Acetyl-CoA <=> CoA + 3-Oxododecanoyl-CoA (R04742, EC 2.3.1.16). Catalysed by acetyl-CoA acyltransferase: SAB0170c.
(S)-Hydroxydecanoyl-CoA <=> 3-Oxodecanoyl-CoA. (S)-Hydroxydecanoyl-CoA + NAD+ <=> 3-Oxodecanoyl-CoA + NADH + H+ (R04743, EC 1.1.1.35). Catalysed by 3-hydroxyacyl-CoA dehydrogenase: SAB0171c.
3-Oxodecanoyl-CoA <=> Octanoyl-CoA + Acetyl-CoA. Octanoyl-CoA + Acetyl-CoA <=> CoA + 3-Oxodecanoyl-CoA (R03778, EC 2.3.1.16). Catalysed by acetyl-CoA acyltransferase: SAB0170c.
(S)-3-Hydroxyoctanoyl-CoA <=> 3-Oxooctanoyl-CoA. (S)-3-Hydroxyoctanoyl-CoA + NAD+ <=> 3-Oxooctanoyl-CoA + NADH + H+ (R04745, EC 1.1.1.35). Catalysed by 3-hydroxyacyl-CoA dehydrogenase: SAB0171c.
3-Oxooctanoyl-CoA <=> Hexanoyl-CoA + Acetyl-CoA. Hexanoyl-CoA + Acetyl-CoA <=> CoA + 3-Oxooctanoyl-CoA (R04747, EC 2.3.1.16). Catalysed by acetyl-CoA acyltransferase: SAB0170c.
(S)-Hydroxyhexanoyl-CoA <=> 3-Oxohexanoyl-CoA. (S)-Hydroxyhexanoyl-CoA + NAD+ <=> 3-Oxohexanoyl-CoA + NADH + H+ (R04748, EC 1.1.1.35). Catalysed by 3-hydroxyacyl-CoA dehydrogenase: SAB0171c.
3-Oxohexanoyl-CoA <=> Butanoyl-CoA + Acetyl-CoA. Acetyl-CoA + Butanoyl-CoA <=> CoA + 3-Oxohexanoyl-CoA (R01177, EC 2.3.1.16, 2.3.1.9). Catalysed by acetyl-CoA C-acetyltransferase: SAB0526, th1 (SAB0304); acetyl-CoA acyltransferase: SAB0170c.
(S)-3-Hydroxybutanoyl-CoA <=> Acetoacetyl-CoA. (S)-3-Hydroxybutanoyl-CoA + NAD+ <=> Acetoacetyl-CoA + NADH + H+ (R01975, EC 1.1.1.35). Catalysed by 3-hydroxyacyl-CoA dehydrogenase: SAB0171c.
Acetoacetyl-CoA <=> Acetyl-CoA. 2 Acetyl-CoA <=> CoA + Acetoacetyl-CoA (R00238, EC 2.3.1.16, 2.3.1.9). Catalysed by acetyl-CoA C-acetyltransferase: SAB0526, th1; acetyl-CoA acyltransferase: SAB0170c.
Hexadecanoic acid <=> Palmitoyl-CoA. ATP + Hexadecanoic acid + CoA <=> AMP + Palmitoyl-CoA + Diphosphate (R01280, EC 6.2.1.3). Catalysed by long-chain-fatty-acid---CoA ligase: SAB0525, SAB0173c.
Primary alcohol <=> Aldehyde. Primary alcohol + NAD+ <=> Aldehyde + NADH + H+ (R00623, EC 1.1.1.1). Catalysed by acetaldehyde dehydrogenase / alcohol dehydrogenase: SAB0089; alcohol dehydrogenase, propanol-preferring: adhA (SAB0557).
Aldehyde <=> Fatty acid. Aldehyde + NAD+ + H2O <=> Fatty acid + NADH + H+ (R00631, EC 1.2.1.3). Catalysed by aldehyde dehydrogenase (NAD+): aldA (SAB0108), SAB2006c.

## Modules complete in this genome
beta-Oxidation, acyl-CoA synthesis (M00086)
